Phenylalanine, tyrosine and tryptophan biosynthesis in Lacticaseibacillus rhamnosus
Subsystem of Lactobacillus rhamnosus strain 4B15 (Tjmoutinho/Lactobacillus), a genome-scale metabolic model of Lacticaseibacillus rhamnosus. It holds 7 reactions and 9 genes.
The model file names no subsystems; reactions are grouped by the subsystem or pathway that their identifiers have in BiGG, VMH, KEGG or MetaCyc, so a group may be only a fragment of its pathway.

- NADP + Shikimate <-> NADPH + H+ + 3-Dehydroshikimate in the cytosol. Shikimate:NADP+ 3-oxidoreductase (EC 1.1.1.25, 1.1.1.282), encoded by 47715_._288_._peg_._859 or 47715_._288_._peg_._862.
- Oxaloacetate + Pretyrosine <-> L-Aspartate + Prephenate in the cytosol. L-arogenate:2-oxoglutarate aminotransferase (EC 2.6.1.57, 2.6.1.78), encoded by 47715_._288_._peg_._2285 or 47715_._288_._peg_._591.
- Anthranilate + PRPP -> PPi + H+ + N-5-phosphoribosyl-anthranilate in the cytosol. N-(5-Phospho-D-ribosyl)anthranilate:pyrophosphate phosphoribosyl-transferase (EC 2.4.2.18), encoded by 47715_._288_._peg_._1355.
- N-5-phosphoribosyl-anthranilate <-> 1-(2-carboxyphenylamino)-1-deoxyribulose 5-phosphate in the cytosol. N-(5-Phospho-beta-D-ribosyl)anthranilate ketol-isomerase (EC 5.3.1.24), encoded by 47715_._288_._peg_._1357.
- H+ + 1-(2-carboxyphenylamino)-1-deoxyribulose 5-phosphate -> H2O + CO2 + Indoleglycerol phosphate in the cytosol. 1-(2-Carboxyphenylamino)-1-deoxy-D-ribulose-5-phosphate carboxy-lyase(cyclizing) (EC 4.1.1.48), encoded by 47715_._288_._peg_._1356.
- Indoleglycerol phosphate <-> Glyceraldehyde3-phosphate + indol in the cytosol. (1S,2R)-1-C-(indol-3-yl)glycerol 3-phosphate D-glyceraldehyde-3-phosphate-lyase (EC 4.1.2.8, 4.2.1.20), encoded by 47715_._288_._peg_._1358 and 47715_._288_._peg_._1359.
- L-Serine + indol -> H2O + L-Tryptophan in the cytosol. L-serine hydro-lyase (adding indole; L-tryptophan-forming) (EC 4.2.1.122, 4.2.1.20), encoded by 47715_._288_._peg_._1358 and 47715_._288_._peg_._1359.